One subsystem of EMBL GEMs Anaerococcus vaginalis PH9, a genome-scale metabolic model of Anaerococcus vaginalis PH9: 15 reactions.
The model file names no subsystems; reactions are grouped by the subsystem or pathway that their identifiers have in BiGG, VMH, KEGG or MetaCyc, so a group may be only a fragment of its pathway.

reaction | equation | compartment | EC | gene rule | PMID
2,3-diaminopropionate transport via diffusion | 2,3-diaminopropionate [extracellular space] <=> 2,3-diaminopropionate [periplasm] | several | - | - | -
Adenine transport via diffusion (extracellular to periplasm) | Adenine [extracellular space] <=> Adenine [periplasm] | several | - | - | -
Chloride (Cl-1) transport via diffusion (extracellular to periplasm) | Chloride [extracellular space] <=> Chloride [periplasm] | several | - | - | -
D-fructose transport via diffusion (extracellular to periplasm) | D-Fructose [extracellular space] <=> D-Fructose [periplasm] | several | - | - | -
Glycerophoglycerol transport via diffusion (extracellular to periplasm) | Glycerophosphoglycerol [extracellular space] <=> Glycerophosphoglycerol [periplasm] | several | - | - | -
Glucose transport via diffusion (extracellular to periplasm) | D-Glucose [extracellular space] <=> D-Glucose [periplasm] | several | - | - | -
H2O transport via diffusion (extracellular to periplasm) | H2O [extracellular space] <=> H2O [periplasm] | several | - | none (spontaneous) | -
L-alanyl-L-glutamate transport via diffusion (extracellular to periplasm) | L-alanine-L-glutamate [extracellular space] <=> L-alanine-L-glutamate [periplasm] | several | - | - | -
Melibiose transport via diffusion (extracellular to periplasm) | Melibiose [extracellular space] <=> Melibiose [periplasm] | several | - | - | -
Ammonia transport via diffusion (extracellular to periplasm) | Ammonium [extracellular space] <=> Ammonium [periplasm] | several | - | none (spontaneous) | -
L-serine transport via diffusion (extracellular to periplasm) | L-Serine [extracellular space] <=> L-Serine [periplasm] | several | - | - | -
Sucrose transport transport via diffusion (extracellular to periplasm) | Sucrose [extracellular space] <=> Sucrose [periplasm] | several | - | - | -
Sucrose transport via permease | Sucrose [periplasm] => Sucrose [cytosol] | several | - | - | -
Uracil transport via diffusion (extracellular to periplasm) | Uracil [extracellular space] <=> Uracil [periplasm] | several | - | - | -
Zinc (Zn+2) transport via diffusion (extracellular to periplasm) | Zinc [extracellular space] <=> Zinc [periplasm] | several | - | - | -

Subsystem: Transport, Outer Membrane Porin